A KEGG organism pathway
Organism: Duncaniella sp. C9 (Prokaryotes > Bacteria > Bacteroidota > Duncaniella)
Projected from a reference pathway through KEGG orthologs, so not all of it need apply to this organism.
Only part of this genome's gene assignments is listed here.

[Reactions]
  D-Glyceraldehyde 3-phosphate + Pyruvate <=> 1-Deoxy-D-xylulose 5-phosphate. Pyruvate + D-Glyceraldehyde 3-phosphate <=> 1-Deoxy-D-xylulose 5-phosphate + CO2 (R05636, EC 2.2.1.7). Catalysed by 1-deoxy-D-xylulose-5-phosphate synthase: dxs (E7745_06610).
  2-C-Methyl-D-erythritol 2,4-cyclodiphosphate => 1-Hydroxy-2-methyl-2-butenyl 4-diphosphate. 2-C-Methyl-D-erythritol 2,4-cyclodiphosphate + 2 Reduced ferredoxin <=> 1-Hydroxy-2-methyl-2-butenyl 4-diphosphate + H2O + 2 Oxidized ferredoxin (R08689, EC 1.17.7.1). Catalysed by (E)-4-hydroxy-3-methylbut-2-enyl-diphosphate synthase: ispG (E7745_12795).
  2-C-Methyl-D-erythritol 2,4-cyclodiphosphate => 1-Hydroxy-2-methyl-2-butenyl 4-diphosphate. 1-Hydroxy-2-methyl-2-butenyl 4-diphosphate + H2O + Oxidized flavodoxin <=> 2-C-Methyl-D-erythritol 2,4-cyclodiphosphate + Reduced flavodoxin (R10859, EC 1.17.7.3). Catalysed by (E)-4-hydroxy-3-methylbut-2-enyl-diphosphate synthase: ispG.

Name of this pathway: Terpenoid backbone biosynthesis - Duncaniella sp. C9
KEGG pathway duq00900
Class: Metabolism > Metabolism of terpenoids and polyketides
